beta-Alanine metabolism in Clostridioides difficile R20291
Subsystem of Clostridium difficile R20291 (csbl/Jenior_CdifficileGENRE_2021), a genome-scale metabolic model of Clostridioides difficile R20291. It holds 4 reactions and 4 genes.
The model file names no subsystems; reactions are grouped by the subsystem or pathway that their identifiers have in BiGG, VMH, KEGG or MetaCyc, so a group may be only a fragment of its pathway.

1. beta-alanyl-CoA ammonia-lyase (acryloyl-CoA-forming), EC 4.3.1.6
   beta-Alanyl-CoA ⇌ NH3 + Acrylyl-CoA  (cytosol)
   Genes: 645463.3.peg.2551

2. L-aspartate 1-carboxy-lyase (beta-alanine-forming), EC 4.1.1.11, 4.1.1.15
   L-Aspartate + H+ → CO2 + beta-Alanine  (cytosol)
   Genes: 645463.3.peg.878

3. 3-aminopropanal:NAD+ oxidoreductase, EC 1.2.1.-, 1.2.1.19, 1.2.1.3
   NADH + 2 H+ + beta-Alanine ⇌ H2O + NAD + 3-Aminopropanal  (cytosol)
   Genes: 645463.3.peg.2261

4. (R)-Pantoate:beta-alanine ligase (AMP-forming), EC 6.3.2.1
   ATP + beta-Alanine + Pantoate → PPi + AMP + 2 H+ + PAN  (cytosol)
   Genes: 645463.3.peg.1441